Unassigned in Blautia torques ERR1203966
Subsystem of AGORA2 Blautia torques ERR1203966, a genome-scale metabolic model of Blautia torques ERR1203966, version 2.01. It holds 4 reactions and 4 genes.

- H+ + Oxaloacetate → CO2 + Pyruvate in the cytosol. Oxaloacetate Decarboxylase (EC 1.1.1.38, 1.1.1.40, 4.1.1.-, 4.1.1.3), encoded by ERR1203966.contigs.RAST.CDS.551 or ERR1203966.contigs.RAST.CDS.552. KEGG R00219; MetaNetX MNXR102097.
- ATP + D-glycerate → 3-Phospho-D-glycerate + ADP + H+ in the cytosol. ATP:(R)-Glycerate 3-Phosphotransferase Ec:2.7.1.31, encoded by ERR1203966.contigs.RAST.CDS.1756. MetaNetX MNXR2756.
- Isocitrate + NADP+ ⇌ oxalatosuccinate(3-) + H+ + NADPH in the cytosol. Isocitrate:NADP+ Oxidoreductase (Decarboxylating) Ec:1.1.1.42, encoded by ERR1203966.contigs.RAST.CDS.977. KEGG R01899; MetaNetX MNXR105340.
- oxalatosuccinate(3-) + H+ → 2-Oxoglutarate + CO2 in the cytosol. Oxalosuccinate:NADP+ Oxidoreductase (Decarboxylating) Ec:1.1.1.42, encoded by ERR1203966.contigs.RAST.CDS.977. KEGG R00268; MetaNetX MNXR105305.

Genes: ERR1203966.contigs.RAST.CDS.551, ERR1203966.contigs.RAST.CDS.552, ERR1203966.contigs.RAST.CDS.977, ERR1203966.contigs.RAST.CDS.1756